RNA degradation - Leptospira borgpetersenii JB197
KEGG pathway lbj03018
Organism: Leptospira borgpetersenii JB197 (Prokaryotes > Bacteria > Spirochaetota > Leptospira)
The steps and any description are KEGG's general ones. This genome's genes are matched to them by orthology.
Class: Genetic Information Processing > Folding, sorting and degradation

Genes
  nudH (LBJ_0418): NTP pyrophosphohydrolase [K08311; EC 3.6.1.-]
  LBJ_2576: Superfamily II DNA and RNA helicase [K03732; EC 5.6.2.7]
  eno (LBJ_1561): Enolase [K01689; EC 4.2.1.11]
  pnp (LBJ_0950): Polyribonucleotide nucleotidyltransferase [K00962; EC 2.7.7.8]
  vacB (LBJ_2992): Exoribonuclease R [K12573; EC 3.1.13.1]
  srmB (LBJ_0225): ATP-dependent RNA helicase (superfamily II) [K05592; EC 5.6.2.7]
  recQ-1 (LBJ_0296): DNA helicase, Superfamily II [K03654; EC 5.6.2.4]
  recQ-2 (LBJ_0686): ATP-dependent DNA helicase [K03654; EC 5.6.2.4]
  rho (LBJ_0728): Transcription termination factor Rho [K03628]
  pfkA (LBJ_4094): 6-phosphofructokinase [K00850; EC 2.7.1.11]
  dnaK (LBJ_0433): Chaperone protein, Hsp70 [K04043]
  groEL (LBJ_1772): GroEL chaperone [K04077; EC 5.6.1.7]
  LBJ_1702: Host factor I related protein [K03666]
  ppk (LBJ_2339): Polyphosphate kinase [K00937; EC 2.7.4.1]
  pcnB (LBJ_1990): tRNA nucleotidyltransferase [K00970; EC 2.7.7.19]
